Biosynthesis of unsaturated fatty acids in Escherichia coli (strain B / BL21-DE3)
Subsystem of Path2Models BMID000000142235, a genome-scale metabolic model of Escherichia coli (strain B / BL21-DE3). It holds 10 reactions and 11 genes.
The model assigns no subsystems; reactions are grouped by the KEGG pathway of their KEGG reaction, so a group may be only a fragment of its pathway. Arrows are two-way because the pipeline did not curate directions.

1. R07765, EC 1.3.1.93
   H(+) + NADH(2-) + (2E)-Octadecenoyl-[acp] <=> Octadecanoyl-[acyl-carrier protein] + NAD(+)  (intracellular)
   Genes: B21_01276
   KEGG R07765

2. R07764, EC 4.2.1.134
   H2O + (2E)-Octadecenoyl-[acp] <=> 3-Hydroxyoctadecanoyl-[acp]  (intracellular)
   Genes: B21_00177
   KEGG R07764

3. R07763, EC 1.1.1.100
   H(+) + 3-Oxostearoyl-[acp] + NADPH <=> 3-Hydroxyoctadecanoyl-[acp] + NADP(+)  (intracellular)
   Genes: B21_01097
   KEGG R07763

4. R07759, EC 1.1.1.-, 1.1.1.211, 1.1.1.330
   H(+) + 3-oxooctadecanoyl-CoA(4-) + NADPH <=> 3-hydroxyoctadecanoyl-CoA(4-) + NADP(+)  (intracellular)
   Genes: B21_01097
   KEGG R07759

5. R07762, EC 2.3.1.179, 2.3.1.199, 2.3.1.41
   CO(2) + 3-Oxostearoyl-[acp] + holo-[acyl-carrier protein] <=> carboxyacetyl-[acyl-carrier protein] + palmitoyl-[acyl-carrier protein]  (intracellular)
   Genes: B21_01099 or B21_02208
   KEGG R07762

6. R07951, EC 4.2.1.-
   H2O + (2E,6Z,9Z,12Z,15Z,18Z)-Tetracosahexa-2,6,9,12,15,18-enoyl-CoA <=> (6Z,9Z,12Z,15Z,18Z)-3-Hydroxytetracosapenta-6,9,12,15,18-enoyl-CoA  (intracellular)
   Genes: B21_02226 or B21_03686
   KEGG R07951

7. Palmitoyl-CoA hydrolase, EC 3.1.2.2, 3.1.2.22
   H2O + palmitoyl-CoA <=> H(+) + palmitate + CoA  (intracellular)
   Genes: B21_01237 or B21_00408 or B21_00450 or B21_01763
   KEGG R01274

8. Stearoyl-CoA hydrolase, EC 3.1.2.2, 3.1.2.20
   H2O + stearoyl-CoA(4-) <=> H(+) + CoA + stearate  (intracellular)
   Genes: B21_00408 or B21_00450
   KEGG R08174

9. Oleoyl-CoA hydrolase, EC 3.1.2.-, 3.1.2.2, 3.1.2.20
   H2O + oleoyl-CoA(4-) <=> H(+) + CoA + oleate  (intracellular)
   Genes: B21_00408 or B21_00450
   KEGG R08176

10. R07935, EC 4.2.1.-, 4.2.1.74
   H2O + (2E,6Z,9Z,12Z,15Z,18Z,21Z)-Tetracosahepta-2,6,9,12,15,18,21-enoyl- CoA <=> (6Z,9Z,12Z,15Z,18Z,21Z)-3-Hydroxytetracosahexa-6,9,12,15,18,21- enoyl-CoA  (intracellular)
   Genes: B21_02226 or B21_03686
   KEGG R07935